One subsystem of AGORA2 Salmonella enterica subsp enterica serovar Newport str CVM 21554, a genome-scale metabolic model of Salmonella enterica subsp enterica serovar Newport str CVM 21554, version 2.01: 9 reactions and 8 genes.

reaction | equation | compartment | EC | gene rule | PMID
Acetyl Coenzyme A C-Acetyltransferase | 2 Acetyl-CoA <-> Acetoacetyl-CoA + CoA | cytosol | 2.3.1.9 | SEEN554_16375 or SEEN554_16375 | -
anthranilate synthase | chorismate + L-glutamine -> anthranilate + L-glutamate + H+ + Pyruvate | cytosol | 4.1.3.27 | 858308.3.1851_1.peg or 858308.3.1852_2_5.peg | -
anthranilate phosphoribosyltransferase | anthranilate + 5-Phospho-alpha-D-ribose 1-diphosphate -> Diphosphate + N-(5-Phospho-D-ribosyl)anthranilate | cytosol | 2.4.2.18 | 858308.3.1852_2_5.peg | -
phosphoribosylanthranilate isomerase | N-(5-Phospho-D-ribosyl)anthranilate <-> 1-(2-Carboxyphenylamino)-1-deoxy-D-ribulose 5-phosphate | cytosol | 5.3.1.24 | 858308.3.1853_9_6.peg | -
indole-3-glycerol-phosphate synthase | 1-(2-Carboxyphenylamino)-1-deoxy-D-ribulose 5-phosphate + H+ -> C-(3-Indolyl)-glycerol 3-phosphate + CO2 + H2O | cytosol | 4.1.1.48 | 858308.3.1853_9_6.peg | -
tryptophan synthase (indoleglycerol phosphate) | C-(3-Indolyl)-glycerol 3-phosphate + L-serine -> Glyceraldehyde 3-phosphate + H2O + L-tryptophan | cytosol | 4.2.1.20 | 858308.3.1854_11.peg or 858308.3.1855_10.peg | -
(1S,2R)-1-C-(indol-3-yl)glycerol 3-phosphate | C-(3-Indolyl)-glycerol 3-phosphate <-> Glyceraldehyde 3-phosphate + Indole | cytosol | 4.2.1.20 | unknown gene and SEEN554_04530 | -
tryptophan synthase (indole) | Indole + L-serine -> H2O + L-tryptophan | cytosol | 4.2.1.122, 4.2.1.20 | unknown gene and SEEN554_04530 | -
anthranilate synthase 2 | chorismate + Ammonium -> anthranilate + H2O + H+ + Pyruvate | cytosol | 4.1.3.27 | unknown gene and SEEN554_04550 | -

Subsystem: Tryptophan metabolism